Biotin metabolism - Methylobacterium sp. NI91
KEGG pathway meni00780
Organism: Methylobacterium sp. NI91 (Prokaryotes > Bacteria > Alphaproteobacteria > Methylobacterium)
Genes are placed on KEGG's reference pathway by orthology. The organism may not use every step.
Class: Metabolism > Metabolism of cofactors and vitamins

[Biotin biosynthesis, pimeloyl-ACP/CoA => biotin (module M00123, complete in this genome)]
1. Pimeloyl-[acyl-carrier protein] => 8-Amino-7-oxononanoate. Pimeloyl-[acyl-carrier protein] + L-Alanine <=> 8-Amino-7-oxononanoate + Acyl-carrier protein + CO2 (R10124, EC 2.3.1.47). Catalysed by 8-amino-7-oxononanoate synthase: GU700_02255, GU700_03595.
2. New starting compound: Pimeloyl-CoA => 8-Amino-7-oxononanoate. Pimeloyl-CoA + L-Alanine <=> 8-Amino-7-oxononanoate + CoA + CO2 (R03210, EC 2.3.1.47). Catalysed by 8-amino-7-oxononanoate synthase: GU700_02255, GU700_03595.
3. 8-Amino-7-oxononanoate => 7,8-Diaminononanoate. S-Adenosyl-L-methionine + 8-Amino-7-oxononanoate <=> S-Adenosyl-4-methylthio-2-oxobutanoate + 7,8-Diaminononanoate (R03231, EC 2.6.1.62). Catalysed by adenosylmethionine---8-amino-7-oxononanoate aminotransferase: GU700_03570.
4. 7,8-Diaminononanoate => Dethiobiotin. ATP + 7,8-Diaminononanoate + CO2 <=> ADP + Orthophosphate + Dethiobiotin (R03182, EC 6.3.3.3). Catalysed by dethiobiotin synthetase: bioD (GU700_10560).
5. Dethiobiotin => Biotin. Dethiobiotin + Sulfur donor + 2 S-Adenosyl-L-methionine + 2 e- + 2 H+ <=> Biotin + 2 L-Methionine + 2 5'-Deoxyadenosine (R01078, EC 2.8.1.6). Catalysed by biotin synthase: bioB (GU700_19780).

[Pimeloyl-ACP biosynthesis, BioC-BioH pathway, malonyl-ACP => pimeloyl-ACP (module M00572, partly present)]
1. Malonyl-[acyl-carrier protein] => Malonyl-[acp] methyl ester. Reaction R09543. No gene is listed for this step.
2. Malonyl-[acp] methyl ester => 3-Ketoglutaryl-[acp] methyl ester. Malonyl-[acp] methyl ester + Malonyl-[acyl-carrier protein] <=> 3-Ketoglutaryl-[acp] methyl ester + CO2 + Acyl-carrier protein (R10115, EC 2.3.1.179, 2.3.1.41). Catalysed by 3-oxoacyl-[acyl-carrier-protein] synthase I: fabB (GU700_02130); 3-oxoacyl-[acyl-carrier-protein] synthase II: fabF (GU700_02280), GU700_22855, GU700_22860.
3. 3-Ketoglutaryl-[acp] methyl ester => 3-Hydroxyglutaryl-[acp] methyl ester. 3-Ketoglutaryl-[acp] methyl ester + NADPH + H+ <=> 3-Hydroxyglutaryl-[acp] methyl ester + NADP+ (R10116, EC 1.1.1.100). Catalysed by 3-oxoacyl-[acyl-carrier protein] reductase: GU700_01555, fabG (GU700_02270), GU700_22850.
4. 3-Hydroxyglutaryl-[acp] methyl ester => Enoylglutaryl-[acp] methyl ester. 3-Hydroxyglutaryl-[acp] methyl ester <=> Enoylglutaryl-[acp] methyl ester + H2O (R10117, EC 4.2.1.59). Catalysed by 3-hydroxyacyl-[acyl-carrier-protein] dehydratase: GU700_22865, fabZ (GU700_23460).
5. Enoylglutaryl-[acp] methyl ester => Glutaryl-[acp] methyl ester. Enoylglutaryl-[acp] methyl ester + NADPH + H+ <=> Glutaryl-[acp] methyl ester + NADP+ (R10118, EC 1.3.1.10). Catalysed by enoyl-[acyl-carrier protein] reductase I: fabI (GU700_02135), fabI (GU700_21230).
6. Glutaryl-[acp] methyl ester => 3-Ketopimeloyl-[acp] methyl ester. Glutaryl-[acp] methyl ester + Malonyl-[acyl-carrier protein] <=> 3-Ketopimeloyl-[acp] methyl ester + CO2 + Acyl-carrier protein (R10119, EC 2.3.1.179, 2.3.1.41). Catalysed by 3-oxoacyl-[acyl-carrier-protein] synthase I: fabB; 3-oxoacyl-[acyl-carrier-protein] synthase II: fabF, GU700_22855, GU700_22860.
7. 3-Ketopimeloyl-[acp] methyl ester => 3-Hydroxypimeloyl-[acp] methyl ester. 3-Ketopimeloyl-[acp] methyl ester + NADPH + H+ <=> 3-Hydroxypimeloyl-[acp] methyl ester + NADP+ (R10120, EC 1.1.1.100). Catalysed by 3-oxoacyl-[acyl-carrier protein] reductase: GU700_01555, fabG, GU700_22850.
8. 3-Hydroxypimeloyl-[acp] methyl ester => Enoylpimeloyl-[acp] methyl ester. 3-Hydroxypimeloyl-[acp] methyl ester <=> Enoylpimeloyl-[acp] methyl ester + H2O (R10121, EC 4.2.1.59). Catalysed by 3-hydroxyacyl-[acyl-carrier-protein] dehydratase: GU700_22865, fabZ.
9. Enoylpimeloyl-[acp] methyl ester => Pimeloyl-[acyl-carrier protein] methyl ester. Enoylpimeloyl-[acp] methyl ester + NADPH + H+ <=> Pimeloyl-[acyl-carrier protein] methyl ester + NADP+ (R10122, EC 1.3.1.10). Catalysed by enoyl-[acyl-carrier protein] reductase I: fabI.
10. Pimeloyl-[acyl-carrier protein] methyl ester => Pimeloyl-[acyl-carrier protein]. Reaction R09725. No gene is listed for this step.

[Further reactions]
* 8-Amino-7-(carboxyamino)nonanoate => Dethiobiotin. 8-Amino-7-(carboxyamino)nonanoate + ATP <=> Dethiobiotin + ADP + Orthophosphate (R12934, EC 6.3.3.3). Catalysed by dethiobiotin synthetase: bioD.
* Biotin => Biotinyl-5'-AMP. ATP + Biotin <=> Diphosphate + Biotinyl-5'-AMP (R01074, EC 6.3.4.15). Catalysed by BirA family transcriptional regulator, biotin operon repressor / biotin---[acetyl-CoA-carboxylase] ligase: GU700_04740.
* Biotinyl-5'-AMP => Holo-[carboxylase]. Biotinyl-5'-AMP + Apo-[carboxylase] <=> AMP + Holo-[carboxylase] (R05145, EC 6.3.4.15). Catalysed by BirA family transcriptional regulator, biotin operon repressor / biotin---[acetyl-CoA-carboxylase] ligase: GU700_04740.

[Modules complete in this genome]
* Biotin biosynthesis, pimeloyl-ACP/CoA => biotin (M00123)
